v4.1.2 (Halion1/dFBA-Y.lipo): Reactions with no subsystem (part 5 of 5)
Organism: Yarrowia lipolytica
668 reactions and 183 genes.

528. malonyl-CoA transport, cytoplasm-ER membrane (y003514)
   malonyl-CoA [cytoplasm] ⇌ malonyl-CoA [endoplasmic reticulum membrane]
   Note: Modeling reaction required for intercellular transport, gene unknown

529. lauroyl-CoA transport, cytoplasm-ER membrane (y003515)
   lauroyl-CoA [cytoplasm] ⇌ lauroyl-CoA [endoplasmic reticulum membrane]
   Note: Modeling reaction required for intercellular transport, gene unknown

530. myristoyl-CoA transport, cytoplasm-ER membrane (y003516)
   myristoyl-CoA [cytoplasm] ⇌ myristoyl-CoA [endoplasmic reticulum membrane]
   Note: Modeling reaction required for intercellular transport, gene unknown

531. palmitoyl-CoA transport, cytoplasm-ER membrane (y003517)
   palmitoyl-CoA [cytoplasm] ⇌ palmitoyl-CoA [endoplasmic reticulum membrane]
   Note: Modeling reaction required for intercellular transport, gene unknown

532. palmitoleoyl-CoA transport, cytoplasm-ER membrane (y003518)
   palmitoleoyl-CoA [cytoplasm] ⇌ palmitoleoyl-CoA [endoplasmic reticulum membrane]
   Note: Modeling reaction required for intercellular transport, gene unknown

533. stearoyl-CoA transport, cytoplasm-ER membrane (y003519)
   stearoyl-CoA [cytoplasm] ⇌ stearoyl-CoA [endoplasmic reticulum membrane]
   Note: Modeling reaction required for intercellular transport, gene unknown

534. oleoyl-CoA transport, cytoplasm-ER membrane (y003520)
   oleoyl-CoA [cytoplasm] ⇌ oleoyl-CoA [endoplasmic reticulum membrane]
   Note: Modeling reaction required for intercellular transport, gene unknown

535. H+ transport, cytoplasm-ER membrane (y003525)
   H+ [cytoplasm] ⇌ H+ [endoplasmic reticulum membrane]
   Note: Modeling reaction required for intercellular transport, gene unknown

536. H2O transport, cytoplasm-ER membrane (y003526)
   H2O [cytoplasm] ⇌ H2O [endoplasmic reticulum membrane]
   Note: Modeling reaction required for intercellular transport, gene unknown

537. CO2 transport, cytoplasm-ER membrane (y003527)
   CO2 [cytoplasm] ⇌ CO2 [endoplasmic reticulum membrane]
   Note: Modeling reaction required for intercellular transport, gene unknown

538. coenzyme A transport, cytoplasm-ER membrane (y003528)
   CoA [cytoplasm] ⇌ CoA [endoplasmic reticulum membrane]
   Note: Modeling reaction required for intercellular transport, gene unknown

539. NADPH transport, cytoplasm-ER membrane (y003529)
   NADPH [cytoplasm] ⇌ NADPH [endoplasmic reticulum membrane]
   Note: Modeling reaction required for intercellular transport, gene unknown

540. NADP(+) transport, cytoplasm-ER membrane (y003530)
   NADP(+) [cytoplasm] ⇌ NADP(+) [endoplasmic reticulum membrane]
   Note: Modeling reaction required for intercellular transport, gene unknown

541. O2 transport, cytoplasm-ER membrane (y003531)
   oxygen [cytoplasm] ⇌ oxygen [endoplasmic reticulum membrane]
   Note: Modeling reaction required for intercellular transport, gene unknown

542. NADH transport, cytoplasm-ER membrane (y003532)
   NADH [cytoplasm] ⇌ NADH [endoplasmic reticulum membrane]
   Note: Modeling reaction required for intercellular transport, gene unknown

543. NAD transport, cytoplasm-ER membrane (y003533)
   NAD [cytoplasm] ⇌ NAD [endoplasmic reticulum membrane]
   Note: Modeling reaction required for intercellular transport, gene unknown

544. glycerol 3-phosphate transport, cytoplasm-ER membrane (y003534)
   glycerol 3-phosphate [cytoplasm] ⇌ glycerol 3-phosphate [endoplasmic reticulum membrane]
   Note: Modeling reaction required for intercellular transport, gene unknown

545. diphosphate transport, cytoplasm-ER membrane (y003536)
   diphosphate [cytoplasm] ⇌ diphosphate [endoplasmic reticulum membrane]
   Note: Modeling reaction required for intercellular transport, gene unknown

546. phosphate transport, cytoplasm-ER membrane (y003537)
   phosphate [cytoplasm] ⇌ phosphate [endoplasmic reticulum membrane]
   Note: Modeling reaction required for intercellular transport, gene unknown

547. CTP transport, cytoplasm-ER membrane (y003538)
   CTP [cytoplasm] ⇌ CTP [endoplasmic reticulum membrane]
   Note: Modeling reaction required for intercellular transport, gene unknown

548. CMP transport, cytoplasm-ER membrane (y003540)
   CMP [cytoplasm] ⇌ CMP [endoplasmic reticulum membrane]
   Note: Modeling reaction required for intercellular transport, gene unknown

549. CDP-ethanolamine transport, cytoplasm-ER membrane (y003541)
   CDP-ethanolamine [cytoplasm] ⇌ CDP-ethanolamine [endoplasmic reticulum membrane]
   Note: Modeling reaction required for intercellular transport, gene unknown

550. CDP-choline transport, cytoplasm-ER membrane (y003542)
   CDP-choline [cytoplasm] ⇌ CDP-choline [endoplasmic reticulum membrane]
   Note: Modeling reaction required for intercellular transport, gene unknown

551. ATP transport, cytoplasm-ER membrane (y003543)
   ATP [cytoplasm] ⇌ ATP [endoplasmic reticulum membrane]
   Note: Modeling reaction required for intercellular transport, gene unknown

552. AMP transport, cytoplasm-ER membrane (y003544)
   AMP [cytoplasm] ⇌ AMP [endoplasmic reticulum membrane]
   Note: Modeling reaction required for intercellular transport, gene unknown

553. lauroyl-CoA transport, cytoplasm-lipid particle (y003575)
   lauroyl-CoA [cytoplasm] ⇌ lauroyl-CoA [lipid particle]
   Note: Modeling reaction required for intercellular transport, gene unknown

554. myristoyl-CoA transport, cytoplasm-lipid particle (y003576)
   myristoyl-CoA [cytoplasm] ⇌ myristoyl-CoA [lipid particle]
   Note: Modeling reaction required for intercellular transport, gene unknown

555. palmitoyl-CoA transport, cytoplasm-lipid particle (y003577)
   palmitoyl-CoA [cytoplasm] ⇌ palmitoyl-CoA [lipid particle]
   Note: Modeling reaction required for intercellular transport, gene unknown

556. palmitoleoyl-CoA transport, cytoplasm-lipid particle (y003578)
   palmitoleoyl-CoA [cytoplasm] ⇌ palmitoleoyl-CoA [lipid particle]
   Note: Modeling reaction required for intercellular transport, gene unknown

557. stearoyl-CoA transport, cytoplasm-lipid particle (y003579)
   stearoyl-CoA [cytoplasm] ⇌ stearoyl-CoA [lipid particle]
   Note: Modeling reaction required for intercellular transport, gene unknown

558. oleoyl-CoA transport, cytoplasm-lipid particle (y003580)
   oleoyl-CoA [cytoplasm] ⇌ oleoyl-CoA [lipid particle]
   Note: Modeling reaction required for intercellular transport, gene unknown

559. glycerol 3-phosphate transport, cytoplasm-lipid particle (y003581)
   glycerol 3-phosphate [cytoplasm] ⇌ glycerol 3-phosphate [lipid particle]
   Note: Modeling reaction required for intercellular transport, gene unknown

560. NADPH transport, cytoplasm-lipid particle (y003583)
   NADPH [cytoplasm] ⇌ NADPH [lipid particle]
   Note: Modeling reaction required for intercellular transport, gene unknown

561. NADP(+) transport, cytoplasm-lipid particle (y003584)
   NADP(+) [cytoplasm] ⇌ NADP(+) [lipid particle]
   Note: Modeling reaction required for intercellular transport, gene unknown

562. ATP transport, cytoplasm-lipid particle (y003585)
   ATP [cytoplasm] ⇌ ATP [lipid particle]
   Note: Modeling reaction required for intercellular transport, gene unknown

563. AMP transport, cytoplasm-lipid particle (y003586)
   AMP [cytoplasm] ⇌ AMP [lipid particle]
   Note: Modeling reaction required for intercellular transport, gene unknown

564. diphosphate transport, cytoplasm-lipid particle (y003587)
   diphosphate [cytoplasm] ⇌ diphosphate [lipid particle]
   Note: Modeling reaction required for intercellular transport, gene unknown

565. H2O transport, cytoplasm-lipid particle (y003596)
   H2O [cytoplasm] ⇌ H2O [lipid particle]
   Note: Modeling reaction required for intercellular transport, gene unknown

566. glycerol transport, lipid particle-cytoplasm (y003597)
   glycerol [lipid particle] ⇌ glycerol [cytoplasm]
   Note: Modeling reaction required for intercellular transport, gene unknown

567. glycerol transport via channel (y001172)
   glycerol [cytoplasm] → glycerol [extracellular]
   Genes: YALI0E05665g or YALI0F00462g
   Note: Reaction included due to orthology with S. cerevisiae gene, added by getModelFromHomology

568. glycerol transport (y001171)
   glycerol [extracellular] + H+ [extracellular] → glycerol [cytoplasm] + H+ [cytoplasm]
   Genes: YALI0E30283g
   Evidence: PMID 15703210, 21623372
   Note: Reaction included due to orthology and bidirectional BLAST with S. cerevisiae gene, added by getModelFromHomology

569. glycerol transport, mm - cy (y300079)
   glycerol [mitochondrial membrane] ⇌ glycerol [cytoplasm]
   Note: Added via addRxnsGenesMets()

570. ATP transport, cytoplasm-cell envelope (y003601)
   ATP [cytoplasm] ⇌ ATP [cell envelope]
   Note: Modeling reaction required for intercellular transport, gene unknown

571. ADP transport, cytoplasm-cell envelope (y003602)
   ADP [cytoplasm] ⇌ ADP [cell envelope]
   Note: Modeling reaction required for intercellular transport, gene unknown

572. H+ transport, cytoplasm-cell envelope (y003603)
   H+ [cytoplasm] ⇌ H+ [cell envelope]
   Note: Modeling reaction required for intercellular transport, gene unknown

573. H2O transport, cytoplasm-cell envelope (y003604)
   H2O [cytoplasm] ⇌ H2O [cell envelope]
   Note: Modeling reaction required for intercellular transport, gene unknown

574. phosphate transport, cytoplasm-cell envelope (y003605)
   phosphate [cytoplasm] ⇌ phosphate [cell envelope]
   Note: Modeling reaction required for intercellular transport, gene unknown

575. icosanoyl-CoA transport, cell envelope-cytoplasm (y003612)
   icosanoyl-CoA [cell envelope] ⇌ icosanoyl-CoA [cytoplasm]
   Note: Modeling reaction required for intercellular transport, gene unknown

576. icosanoyl-CoA transport, cytoplasm-ER membrane (y003521)
   icosanoyl-CoA [cytoplasm] ⇌ icosanoyl-CoA [endoplasmic reticulum membrane]
   Note: Modeling reaction required for intercellular transport, gene unknown

577. tetracosanoyl-CoA transport, cell envelope-cytoplasm (y003614)
   tetracosanoyl-CoA [cell envelope] ⇌ tetracosanoyl-CoA [cytoplasm]
   Note: Modeling reaction required for intercellular transport, gene unknown

578. tetracosanoyl-CoA transport (y002063)
   tetracosanoyl-CoA [cytoplasm] ⇌ tetracosanoyl-CoA [endoplasmic reticulum]
   Note: Modeling reaction required for intercellular transport, gene unknown

579. tetracosanoyl-CoA transport, cytoplasm-ER membrane (y003523)
   tetracosanoyl-CoA [cytoplasm] ⇌ tetracosanoyl-CoA [endoplasmic reticulum membrane]
   Note: Modeling reaction required for intercellular transport, gene unknown

580. fatty-acid--CoA ligase (lignoceric acid), ER membrane (y002214)
   CoA + ATP + lignoceric acid ⇌ tetracosanoyl-CoA + AMP + diphosphate  (endoplasmic reticulum membrane)
   Genes: YALI0E16016g
   Evidence: PMID 22345606
   Note: Reaction included due to orthology and bidirectional BLAST with S. cerevisiae gene, added by getModelFromHomology

581. tetracosanoyl-CoA transport, lipid particle-cytoplasm (y003599)
   tetracosanoyl-CoA [lipid particle] ⇌ tetracosanoyl-CoA [cytoplasm]
   Note: Modeling reaction required for intercellular transport, gene unknown

582. hexacosanoyl-CoA transport, cell envelope-cytoplasm (y003615)
   hexacosanoyl-CoA [cell envelope] ⇌ hexacosanoyl-CoA [cytoplasm]
   Note: Modeling reaction required for intercellular transport, gene unknown

583. hexacosanoyl-CoA transport (y001833)
   hexacosanoyl-CoA [cytoplasm] ⇌ hexacosanoyl-CoA [endoplasmic reticulum]
   Note: Modeling reaction required for intercellular transport, gene unknown

584. hexacosanoyl-CoA transport, cytoplasm-ER membrane (y003524)
   hexacosanoyl-CoA [cytoplasm] ⇌ hexacosanoyl-CoA [endoplasmic reticulum membrane]
   Note: Modeling reaction required for intercellular transport, gene unknown

585. fatty-acid--CoA ligase (cerotic acid), ER membrane (y002215)
   CoA + ATP + cerotic acid ⇌ hexacosanoyl-CoA + AMP + diphosphate  (endoplasmic reticulum membrane)
   Genes: YALI0E16016g
   Evidence: PMID 22345606
   Note: Reaction included due to orthology and bidirectional BLAST with S. cerevisiae gene, added by getModelFromHomology

586. hexacosanoyl-CoA transport, lipid particle-cytoplasm (y003600)
   hexacosanoyl-CoA [lipid particle] ⇌ hexacosanoyl-CoA [cytoplasm]
   Note: Modeling reaction required for intercellular transport, gene unknown

587. H2O transport, cytoplasm-vacuolar membrane (y003648)
   H2O [cytoplasm] ⇌ H2O [vacuolar membrane]
   Note: Modeling reaction required for intercellular transport, gene unknown

588. phosphate transport, cytoplasm-vacuolar membrane (y003649)
   phosphate [cytoplasm] ⇌ phosphate [vacuolar membrane]
   Note: Modeling reaction required for intercellular transport, gene unknown

589. H+ transport, cytoplasm-vacuolar membrane (y003650)
   H+ [cytoplasm] ⇌ H+ [vacuolar membrane]
   Note: Modeling reaction required for intercellular transport, gene unknown

590. ATP transport, cytoplasm-vacuolar membrane (y003651)
   ATP [cytoplasm] ⇌ ATP [vacuolar membrane]
   Note: Modeling reaction required for intercellular transport, gene unknown

591. ADP transport, cytoplasm-vacuolar membrane (y003652)
   ADP [cytoplasm] ⇌ ADP [vacuolar membrane]
   Note: Modeling reaction required for intercellular transport, gene unknown

592. carbon dioxide transport, cytoplasm-vacuolar membrane (y003653)
   CO2 [cytoplasm] ⇌ CO2 [vacuolar membrane]
   Note: Modeling reaction required for intercellular transport, gene unknown

593. H2O transport, cytoplasm-Golgi membrane (y003662)
   H2O [cytoplasm] ⇌ H2O [Golgi membrane]
   Note: Modeling reaction required for intercellular transport, gene unknown

594. phosphate transport, cytoplasm-Golgi membrane (y003663)
   phosphate [cytoplasm] ⇌ phosphate [Golgi membrane]
   Note: Modeling reaction required for intercellular transport, gene unknown

595. H+ transport, cytoplasm-Golgi membrane (y003664)
   H+ [cytoplasm] ⇌ H+ [Golgi membrane]
   Note: Modeling reaction required for intercellular transport, gene unknown

596. carbon dioxide transport, cytoplasm-Golgi membrane (y003665)
   CO2 [cytoplasm] ⇌ CO2 [Golgi membrane]
   Note: Modeling reaction required for intercellular transport, gene unknown

597. ATP transport, cytoplasm-Golgi membrane (y003666)
   ATP [cytoplasm] ⇌ ATP [Golgi membrane]
   Note: Modeling reaction required for intercellular transport, gene unknown

598. ADP transport, cytoplasm-Golgi membrane (y003667)
   ADP [cytoplasm] ⇌ ADP [Golgi membrane]
   Note: Modeling reaction required for intercellular transport, gene unknown

599. H2O transport, cytoplasm-mitochondrial membrane (y003668)
   H2O [cytoplasm] ⇌ H2O [mitochondrial membrane]
   Note: Modeling reaction required for intercellular transport, gene unknown

600. carbon dioxide transport, cytoplasm-mitochondrial membrane (y003669)
   CO2 [cytoplasm] ⇌ CO2 [mitochondrial membrane]
   Note: Modeling reaction required for intercellular transport, gene unknown

601. palmitoleoyl-CoA transport, cytoplasm-mitochondrial membrane (y003670)
   palmitoleoyl-CoA [cytoplasm] ⇌ palmitoleoyl-CoA [mitochondrial membrane]
   Note: Modeling reaction required for intercellular transport, gene unknown

602. oleoyl-CoA transport, cytoplasm-mitochondrial membrane (y003671)
   oleoyl-CoA [cytoplasm] ⇌ oleoyl-CoA [mitochondrial membrane]
   Note: Modeling reaction required for intercellular transport, gene unknown

603. coenzyme A transport, mitochondrial membrane-cytoplasm (y003680)
   CoA [mitochondrial membrane] ⇌ CoA [cytoplasm]
   Note: Modeling reaction required for intercellular transport, gene unknown

604. ergosteryl palmitoleate transport, ER membrane-lipid particle (y003721)
   ergosteryl palmitoleate [endoplasmic reticulum membrane] ⇌ ergosteryl palmitoleate [lipid particle]
   Note: Modeling reaction required for intercellular transport, gene unknown

605. ergosteryl oleate transport, ER membrane-lipid particle (y003722)
   ergosteryl oleate [endoplasmic reticulum membrane] ⇌ ergosteryl oleate [lipid particle]
   Note: Modeling reaction required for intercellular transport, gene unknown

606. episteryl palmitoleate transport, ER membrane-lipid particle (y003723)
   episteryl palmitoleate [endoplasmic reticulum membrane] ⇌ episteryl palmitoleate [lipid particle]
   Note: Modeling reaction required for intercellular transport, gene unknown

607. episteryl ester hydrolase (16:1), lipid particle (y003254), EC 3.1.1.13
   H2O + episteryl palmitoleate → H+ + palmitoleate + episterol  (lipid particle)
   Genes: YALI0E00528g or YALI0E32035g
   Evidence: PMID 16835446
   Note: Reaction included due to orthology and bidirectional BLAST with S. cerevisiae gene, added by getModelFromHomology

608. episteryl oleate transport, ER membrane-lipid particle (y003724)
   episteryl oleate [endoplasmic reticulum membrane] ⇌ episteryl oleate [lipid particle]
   Note: Modeling reaction required for intercellular transport, gene unknown

609. episteryl ester hydrolase (18:1), lipid particle (y003255), EC 3.1.1.13
   H2O + episteryl oleate → H+ + oleate + episterol  (lipid particle)
   Genes: YALI0E00528g or YALI0E32035g
   Evidence: PMID 16835446
   Note: Reaction included due to orthology and bidirectional BLAST with S. cerevisiae gene, added by getModelFromHomology

610. fecosteryl palmitoleate transport, ER membrane-lipid particle (y003725)
   fecosteryl palmitoleate [endoplasmic reticulum membrane] ⇌ fecosteryl palmitoleate [lipid particle]
   Note: Modeling reaction required for intercellular transport, gene unknown

611. fecosteryl ester hydrolase (16:1), lipid particle (y003256), EC 3.1.1.13
   H2O + fecosteryl palmitoleate → fecosterol + H+ + palmitoleate  (lipid particle)
   Genes: YALI0E00528g or YALI0E32035g
   Evidence: PMID 16835446
   Note: Reaction included due to orthology and bidirectional BLAST with S. cerevisiae gene, added by getModelFromHomology

612. fecosteryl oleate transport, ER membrane-lipid particle (y003726)
   fecosteryl oleate [endoplasmic reticulum membrane] ⇌ fecosteryl oleate [lipid particle]
   Note: Modeling reaction required for intercellular transport, gene unknown

613. fecosteryl ester hydrolase (18:1), lipid particle (y003257), EC 3.1.1.13
   H2O + fecosteryl oleate → fecosterol + H+ + oleate  (lipid particle)
   Genes: YALI0E00528g or YALI0E32035g
   Evidence: PMID 16835446
   Note: Reaction included due to orthology and bidirectional BLAST with S. cerevisiae gene, added by getModelFromHomology

614. lanosteryl palmitoleate transport, ER membrane-lipid particle (y003727)
   lanosteryl palmitoleate [endoplasmic reticulum membrane] ⇌ lanosteryl palmitoleate [lipid particle]
   Note: Modeling reaction required for intercellular transport, gene unknown

615. lanosteryl ester hydrolase (16:1), lipid particle (y003258), EC 3.1.1.13
   H2O + lanosteryl palmitoleate → H+ + palmitoleate + lanosterol  (lipid particle)
   Genes: YALI0E00528g or YALI0E32035g
   Evidence: PMID 16835446
   Note: Reaction included due to orthology and bidirectional BLAST with S. cerevisiae gene, added by getModelFromHomology

616. lanosteryl oleate transport, ER membrane-lipid particle (y003728)
   lanosteryl oleate [endoplasmic reticulum membrane] ⇌ lanosteryl oleate [lipid particle]
   Note: Modeling reaction required for intercellular transport, gene unknown

617. lanosteryl ester hydrolase (18:1), lipid particle (y003259), EC 3.1.1.13
   H2O + lanosteryl oleate → H+ + oleate + lanosterol  (lipid particle)
   Genes: YALI0E00528g or YALI0E32035g
   Evidence: PMID 16835446
   Note: Reaction included due to orthology and bidirectional BLAST with S. cerevisiae gene, added by getModelFromHomology

618. zymosteryl palmitoleate transport, ER membrane-lipid particle (y003729)
   zymosteryl palmitoleate [endoplasmic reticulum membrane] ⇌ zymosteryl palmitoleate [lipid particle]
   Note: Modeling reaction required for intercellular transport, gene unknown

619. zymosteryl ester hydrolase (16:1), lipid particle (y003260), EC 3.1.1.13
   H2O + zymosteryl palmitoleate → H+ + zymosterol + palmitoleate  (lipid particle)
   Genes: YALI0E00528g or YALI0E32035g
   Evidence: PMID 16835446
   Note: Reaction included due to orthology and bidirectional BLAST with S. cerevisiae gene, added by getModelFromHomology

620. zymosterol transport, ER membrane-lipid particle (y003720)
   zymosterol [endoplasmic reticulum membrane] ⇌ zymosterol [lipid particle]
   Note: Modeling reaction required for intercellular transport, gene unknown

621. zymosteryl oleate transport, ER membrane-lipid particle (y003730)
   zymosteryl oleate [endoplasmic reticulum membrane] ⇌ zymosteryl oleate [lipid particle]
   Note: Modeling reaction required for intercellular transport, gene unknown

622. zymosteryl ester hydrolase (18:1), lipid particle (y003261), EC 3.1.1.13
   H2O + zymosteryl oleate → H+ + zymosterol + oleate  (lipid particle)
   Genes: YALI0E00528g or YALI0E32035g
   Evidence: PMID 16835446
   Note: Reaction included due to orthology and bidirectional BLAST with S. cerevisiae gene, added by getModelFromHomology

623. lignoceric acid transport, cell envelope-ER membrane (y003901)
   lignoceric acid [cell envelope] ⇌ lignoceric acid [endoplasmic reticulum membrane]
   Note: Modeling reaction required for intercellular transport, gene unknown

624. lignoceric acid transport, ER membrane-lipid particle (y003683)
   lignoceric acid [endoplasmic reticulum membrane] ⇌ lignoceric acid [lipid particle]
   Note: Modeling reaction required for intercellular transport, gene unknown

625. fatty-acid--CoA ligase (lignoceric acid), lipid particle (y002217)
   CoA + ATP + lignoceric acid ⇌ diphosphate + AMP + tetracosanoyl-CoA  (lipid particle)
   Genes: YALI0E16016g
   Evidence: PMID 22345606
   Note: Reaction included due to orthology and bidirectional BLAST with S. cerevisiae gene, added by getModelFromHomology

626. lignoceric acid transport, ER membrane-ER (y003937)
   lignoceric acid [endoplasmic reticulum membrane] ⇌ lignoceric acid [endoplasmic reticulum]
   Note: Modeling reaction required for intercellular transport, gene unknown

627. cerotic acid transport, cell envelope-ER membrane (y003902)
   cerotic acid [cell envelope] ⇌ cerotic acid [endoplasmic reticulum membrane]
   Note: Modeling reaction required for intercellular transport, gene unknown

628. cerotic acid transport, ER membrane-lipid particle (y003684)
   cerotic acid [endoplasmic reticulum membrane] ⇌ cerotic acid [lipid particle]
   Note: Modeling reaction required for intercellular transport, gene unknown

629. fatty-acid--CoA ligase (cerotic acid), lipid particle (y002218)
   CoA + ATP + cerotic acid ⇌ diphosphate + AMP + hexacosanoyl-CoA  (lipid particle)
   Genes: YALI0E16016g
   Evidence: PMID 22345606
   Note: Reaction included due to orthology and bidirectional BLAST with S. cerevisiae gene, added by getModelFromHomology

630. cerotic acid transport, ER membrane-ER (y003938)
   cerotic acid [endoplasmic reticulum membrane] ⇌ cerotic acid [endoplasmic reticulum]
   Note: Modeling reaction required for intercellular transport, gene unknown

631. zymosteryl palmitoleate transport, ER membrane-cell envelope (y003927)
   zymosteryl palmitoleate [endoplasmic reticulum membrane] ⇌ zymosteryl palmitoleate [cell envelope]
   Note: Modeling reaction required for intercellular transport, gene unknown

632. zymosteryl ester hydrolase (16:1), cell envelope (y003262), EC 3.1.1.13
   H2O + zymosteryl palmitoleate → H+ + zymosterol + palmitoleate  (cell envelope)
   Genes: YALI0E00528g or YALI0E32035g
   Evidence: PMID 15632184
   Note: Reaction included due to orthology and bidirectional BLAST with S. cerevisiae gene, added by getModelFromHomology

633. zymosterol transport (y002107)
   zymosterol [cell envelope] ⇌ zymosterol [cytoplasm]
   Note: Modeling reaction required for intercellular transport, gene unknown

634. zymosterol transport, cytoplasm-ER membrane (y003553)
   zymosterol [cytoplasm] ⇌ zymosterol [endoplasmic reticulum membrane]
   Note: Modeling reaction required for intercellular transport, gene unknown

635. zymosteryl oleate transport, ER membrane-cell envelope (y003928)
   zymosteryl oleate [endoplasmic reticulum membrane] ⇌ zymosteryl oleate [cell envelope]
   Note: Modeling reaction required for intercellular transport, gene unknown

636. zymosteryl ester hydrolase (18:1), cell envelope (y003263), EC 3.1.1.13
   H2O + zymosteryl oleate → H+ + zymosterol + oleate  (cell envelope)
   Genes: YALI0E00528g or YALI0E32035g
   Evidence: PMID 15632184
   Note: Reaction included due to orthology and bidirectional BLAST with S. cerevisiae gene, added by getModelFromHomology

637. phosphate transport, ER-ER membrane (y003940)
   phosphate [endoplasmic reticulum] → phosphate [endoplasmic reticulum membrane]
   Note: Modeling reaction required for intercellular transport, gene unknown

638. H+ transport, mitochondrion-mitochondrial membrane (y003957)
   H+ [mitochondrion] ⇌ H+ [mitochondrial membrane]
   Note: Modeling reaction required for intercellular transport, gene unknown

639. CMP transport, mitochondrion-mitochondrial membrane (y003959)
   CMP [mitochondrion] ⇌ CMP [mitochondrial membrane]
   Note: Modeling reaction required for intercellular transport, gene unknown

640. phosphate transport, mitochondrion-mitochondrial membrane (y003961)
   phosphate [mitochondrion] ⇌ phosphate [mitochondrial membrane]
   Note: Modeling reaction required for intercellular transport, gene unknown

641. diphosphate transport, mitochondrion-mitochondrial membrane (y003962)
   diphosphate [mitochondrion] ⇌ diphosphate [mitochondrial membrane]
   Note: Modeling reaction required for intercellular transport, gene unknown

642. phosphatidyl-L-serine transport, ER membrane-cytoplasm (y003987)
   phosphatidyl-L-serine [endoplasmic reticulum membrane] ⇌ phosphatidyl-L-serine [cytoplasm]
   Note: Modeling reaction required for intercellular transport, gene unknown

643. phosphatidylcholine transport, ER membrane-cytoplasm (y003996)
   phosphatidylcholine [endoplasmic reticulum membrane] ⇌ phosphatidylcholine [cytoplasm]
   Note: Modeling reaction required for intercellular transport, gene unknown

644. phosphatidylethanolamine transport, ER membrane-cytoplasm (y004005)
   phosphatidylethanolamine [endoplasmic reticulum membrane] ⇌ phosphatidylethanolamine [cytoplasm]
   Note: Modeling reaction required for intercellular transport, gene unknown

645. triglyceride transport, ER membrane-cytoplasm (y004038)
   triglyceride [endoplasmic reticulum membrane] ⇌ triglyceride [cytoplasm]
   Note: Modeling reaction required for intercellular transport, gene unknown

646. lysoPI acyltransferase, ER membrane (y102462), EC 2.3.-.-
   acyl-CoA + sn-2-acyl-1-lysophosphatidylinositol ⇌ CoA + 1-phosphatidyl-1D-myo-inositol  (endoplasmic reticulum membrane)
   Genes: YALI0F02937g
   Evidence: PMID 22345606
   Note: Reaction included due to bidirectional BLAST with S. cerevisiae gene, collapsed lipid metabolism

647. lysoPC acyltransferase, mitochondrial membrane (y102812)
   1-acylglycerophosphocholine + acyl-CoA → CoA + phosphatidylcholine  (mitochondrial membrane)
   Note: Collapsed lipid metabolism

648. PI 3,5-P2 phosphatase (y103216), EC 3.1.3.-
   H2O + 1-phosphatidyl-1D-myo-inositol 3,5-bisphosphate → phosphate + 1-phosphatidyl-1D-myo-inositol 3-phosphate  (vacuolar membrane)
   Genes: YALI0E33099g and YALI0B22682g
   Evidence: PMID 22345606
   Note: Reaction included due to bidirectional BLAST with S. cerevisiae gene, collapsed lipid metabolism

649. lysoPA phosphatase, cytoplasm (y103240)
   H2O + 1-acyl-sn-glycerol 3-phosphate → phosphate + 1-monoglyceride  (cytoplasm)
   Genes: YALI0F26785g
   Evidence: PMID 22345606
   Note: Reaction included due to bidirectional BLAST with S. cerevisiae gene, collapsed lipid metabolism

650. lysoPA phosphatase, Golgi membrane (y103248), EC 3.1.3.-, 3.1.3.4
   H2O + 1-acyl-sn-glycerol 3-phosphate → phosphate + 1-monoglyceride  (Golgi membrane)
   Genes: YALI0B14531g
   Evidence: PMID 22345606
   Note: Reaction included due to bidirectional BLAST with S. cerevisiae gene, collapsed lipid metabolism

651. PA kinase, vacuolar membrane (y103340)
   ATP + phosphatidate ⇌ ADP + 1,2-diacylglycerol 3-diphosphate  (vacuolar membrane)
   Note: Collapsed lipid metabolism

652. fatty-acid--CoA ligase (octadecadienoate), ER membrane (y300010)
   CoA + ATP + linoleate ⇌ AMP + diphosphate + linoleoyl-CoA  (endoplasmic reticulum membrane)
   Genes: YALI0D17864g
   Note: Manual curation from iYali4

653. fatty-acid--CoA ligase (octadecadienoate), lipid particle (y300011)
   CoA + ATP + linoleate ⇌ diphosphate + AMP + linoleoyl-CoA  (lipid particle)
   Genes: YALI0D17864g
   Note: Manual curation from iYali4

654. fatty-acid--CoA ligase (octadecadienoate), peroxisome (y300012), EC 6.2.1.3
   ATP + CoA + linoleate ⇌ AMP + diphosphate + linoleoyl-CoA  (peroxisome)
   Genes: YALI0E16016g
   Note: Manual curation from iYali4

655. Propionate Extracellular Transporter (y300090)
   Propionate [extracellular] → Propionate [cytoplasm]
   Genes: MFS1

656. Propionate CoA-transferase (y300089)
   Propionate → Propionyl-CoA  (cytoplasm)

657. propanoyl-CoA: electron-transfer flavoprotein 2,3-oxidoreductase (y300087)
   Propionyl-CoA + oxygen → hydrogen peroxide + Propenoyl-CoA  (cytoplasm)
   Genes: P06149.3

658. 3-hydroxypropionyl-CoA hydrolyase (y300086)
   Propenoyl-CoA → 3-hydroxypropionyl-CoA + H2O  (cytoplasm)

659. 3-hydroxypropionate:CoA ligase (AMP-forming) (y300085)
   3-hydroxypropionyl-CoA + diphosphate + AMP → CoA + ATP + 3-Hydroxypropanoate  (cytoplasm)

660. 3-hydroxypropanoate:NAD+ oxidoreductase (y300084)
   3-Hydroxypropanoate + NAD → NADH + H+ + 3-oxopropanoate  (cytoplasm)

661. 3-Oxopropanoate:NAD+ oxidoreductase (decarboxylating, CoA-acetylating) (y300083)
   3-oxopropanoate + NAD + CoA → NADH + H+ + acetyl-CoA + CO2  (cytoplasm)

662. acetyl-CoA transport (y001637)
   acetyl-CoA [cytoplasm] ⇌ acetyl-CoA [nucleus]
   Note: Modeling reaction required for intercellular transport, gene unknown

663. Propionyl-CoA transporter [c] - [m] (y300088)
   Propionyl-CoA [cytoplasm] → propionyl-CoA [mitochondrion]

664. Propionyl-CoA carboxylase (y300093)
   propionyl-CoA + ATP → ADP + (S)-Methylmalonyl-CoA  (mitochondrion)

665. Methylmalonyl-CoA epimerase (y300092)
   (S)-Methylmalonyl-CoA → (R)-Methylmalonyl-CoA  (mitochondrion)

666. (R)-Methylmalonyl-CoA CoA-carbonylmutase (y300091)
   (R)-Methylmalonyl-CoA → succinyl-CoA  (mitochondrion)

667. DGPP phosphatase (y103232), EC 3.1.3.-, 3.1.3.4
   H2O + 1,2-diacylglycerol 3-diphosphate → H+ + phosphate + phosphatidate  (Golgi membrane)
   Genes: YALI0B14531g
   Evidence: PMID 22345606
   Note: Reaction included due to bidirectional BLAST with S. cerevisiae gene, collapsed lipid metabolism

668. PA kinase, Golgi membrane (y103332)
   ATP + phosphatidate ⇌ ADP + 1,2-diacylglycerol 3-diphosphate  (Golgi membrane)
   Note: Collapsed lipid metabolism